Lactobacillus acetotolerans strain UBA4926 (Tjmoutinho/Lactobacillus): Purine metabolism
Organism: Lactobacillus acetotolerans
30 reactions and 21 genes.
The model file names no subsystems; reactions are grouped by the subsystem or pathway that their identifiers have in BiGG, VMH, KEGG or MetaCyc, so a group may be only a fragment of its pathway.

- H2O + ATP -> ADP + Phosphate + H+ in the cytosol. ATP phosphohydrolase (protein-secreting) (EC 3.6.1.15, 3.6.1.3, 3.6.1.5), encoded by 1600_._14_._peg_._641.
- H2O + Guanosine 3',5'-bis(diphosphate) -> PPi + GDP in the cytosol. guanosine-3',5'-bis(diphosphate) 3'-diphosphohydrolase (EC 3.1.7.2), encoded by 1600_._14_._peg_._1452 or 1600_._14_._peg_._1453.
- ATP + AMP + H+ <-> 2 ADP in the cytosol. ATP:AMP phosphotransferase (EC 2.7.4.3), encoded by 1600_._14_._peg_._675.
- ATP + Deoxyguanosine <-> ADP + H+ + dGMP in the cytosol. ATP:deoxyguanosine 5'-phosphotransferase (EC 2.7.1.113), encoded by ((1600_._14_._peg_._795 or 1600_._14_._peg_._796) and (1600_._14_._peg_._795 or 1600_._14_._peg_._796)) or (1600_._14_._peg_._795 or 1600_._14_._peg_._796).
- ATP + H+ + dGMP <-> ADP + dGDP in the cytosol. ATP:(d)GMP phosphotransferase (EC 2.7.4.12, 2.7.4.8), encoded by 1600_._14_._peg_._1038 or 1600_._14_._peg_._1038.
- H2O + Adenosine <-> D-Ribose + Adenine in the cytosol. Adenosine ribohydrolase (EC 3.2.2.1, 3.2.2.7, 3.2.2.8), encoded by 1600_._14_._peg_._1396.
- H2O + Xanthosine <-> D-Ribose + XAN in the cytosol. Xanthosine ribohydrolase (EC 3.2.2.1, 3.2.2.8), encoded by 1600_._14_._peg_._1396.
- H2O + Inosine <-> D-Ribose + HYXN in the cytosol. Inosine ribohydrolase (EC 3.2.2.1, 3.2.2.2, 3.2.2.8), encoded by 1600_._14_._peg_._1396.
- H2O + Guanosine <-> D-Ribose + Guanine in the cytosol. Guanosine ribohydrolase (EC 3.2.2.1, 3.2.2.8), encoded by 1600_._14_._peg_._1396.
- PRPP + Guanine -> PPi + H+ + GMP in the cytosol. GMP:diphosphate 5-phospho-alpha-D-ribosyltransferase (EC 2.4.2.22, 2.4.2.7, 2.4.2.8), encoded by 1600_._14_._peg_._504.
- NADPH + 2 H+ + GMP -> NADP + NH3 + IMP in the cytosol. inosine-5'-phosphate:NADP+ oxidoreductase (aminating) (EC 1.6.6.8, 1.7.1.7), encoded by 1600_._14_._peg_._173.
- GTP + L-Aspartate + IMP -> Phosphate + GDP + 2 H+ + Adenylosuccinate in the cytosol. IMP:L-aspartate ligase (GDP-forming) (EC 6.3.4.4), encoded by 1600_._14_._peg_._172.
- Adenylosuccinate <-> AMP + Fumarate in the cytosol. N6-(1,2-dicarboxyethyl)AMP AMP-lyase (fumarate-forming) (EC 4.3.2.2), encoded by 1600_._14_._peg_._171 or 1600_._14_._peg_._171.
- SAICAR <-> H+ + Fumarate + AICAR in the cytosol. 1-(5'-Phosphoribosyl)-5-amino-4-(N-succinocarboxamide)-imidazole AMP-lyase (EC 4.3.2.2), encoded by 1600_._14_._peg_._171 or 1600_._14_._peg_._171.
- H2O + NAD + IMP <-> NADH + H+ + XMP in the cytosol. IMP:NAD+ oxidoreductase (EC 1.1.1.205), encoded by 1600_._14_._peg_._727.
- ATP + H+ + GMP <-> ADP + GDP in the cytosol. ATP:GMP phosphotransferase (EC 2.7.4.8), encoded by 1600_._14_._peg_._1038 or 1600_._14_._peg_._1038.
- PRPP + HYXN -> PPi + H+ + IMP in the cytosol. IMP:diphosphate phospho-D-ribosyltransferase (EC 2.4.2.8), encoded by 1600_._14_._peg_._504.
- PRPP + XAN -> PPi + H+ + XMP in the cytosol. XMP:pyrophosphate phosphoribosyltransferase (EC 2.4.2.22, 2.4.2.8), encoded by 1600_._14_._peg_._504.
- PRPP + Adenine -> PPi + AMP + H+ in the cytosol. AMP:diphosphate phospho-D-ribosyltransferase (EC 2.4.2.7, 2.4.2.8), encoded by 1600_._14_._peg_._1373.
- H2O + ADPribose -> AMP + 2 H+ + ribose-5-phosphate in the cytosol. ADPribose ribophosphohydrolase (EC 3.6.1.-, 3.6.1.13, 3.6.1.21), encoded by 1600_._14_._peg_._1205 or 1600_._14_._peg_._202.
- ATP + Deoxyadenosine <-> ADP + H+ + dAMP in the cytosol. ATP:deoxyadenosine 5'-phosphotransferase (EC 2.7.1.76), encoded by (1600_._14_._peg_._795 or 1600_._14_._peg_._796) and (1600_._14_._peg_._795 or 1600_._14_._peg_._796).
- ATP + H+ + dAMP <-> ADP + dADP in the cytosol. ATP:dAMP phosphotransferase (EC 2.7.4.11, 2.7.4.3), encoded by 1600_._14_._peg_._675.
- ATP + GTP <-> AMP + 2 H+ + Guanosine 5'-triphosphate,3'-diphosphate in the cytosol. ATP:GTP 3'-diphosphotransferase (EC 2.7.6.5), encoded by (1600_._14_._peg_._1452 or 1600_._14_._peg_._1453) or 1600_._14_._peg_._1464.
- ATP -> PPi + H+ + cAMP in the cytosol. ATP diphosphate-lyase (cyclizing; 3',5'-cyclic-AMP-forming) (EC 4.6.1.1), encoded by 1600_._14_._peg_._1465 or 1600_._14_._peg_._1465.
- H2O + 2',3'-Cyclic AMP -> H+ + 3'-AMP in the cytosol. 2',3'-Cyclic AMP 3'-nucleotidohydrolase (EC 3.1.4.16), encoded by 1600_._14_._peg_._1343.
- H2O + 2',3'-Cyclic GMP -> H+ + Gp in the cytosol. 2',3'-Cyclic GMP 3'-nucleotidohydrolase (EC 3.1.4.16), encoded by 1600_._14_._peg_._1343.
- ATP + Adenosine <-> ADP + AMP + H+ in the cytosol. ATP:adenosine 5'-phosphotransferase (EC 2.7.1.20, 2.7.1.74), encoded by 1600_._14_._peg_._39.
- H2O + 5-Hydroxyisourate -> H+ + 5-Hydroxy-2-oxo-4-ureido-2,5-dihydro-1H-imidazole-5-carboxylate in the cytosol. 5-Hydroxyisourate amidohydrolase (EC 3.5.2.17), encoded by 1600_._14_._peg_._1075.
- 5-Hydroxy-2-oxo-4-ureido-2,5-dihydro-1H-imidazole-5-carboxylate -> CO2 + (R)-Allantoin in the cytosol. rxn04457, no gene assigned.
- ATP + GDP -> ADP + GTP in the cytosol. ATP:GDP phosphotransferase (EC 2.7.4.6), no gene assigned.

Genes: 1600_._14_._peg_._504, 1600_._14_._peg_._641, 1600_._14_._peg_._171, 1600_._14_._peg_._1452, 1600_._14_._peg_._1453, 1600_._14_._peg_._173, 1600_._14_._peg_._675, 1600_._14_._peg_._795, 1600_._14_._peg_._796, 1600_._14_._peg_._1396, 1600_._14_._peg_._1373, 1600_._14_._peg_._172, 1600_._14_._peg_._1038, 1600_._14_._peg_._1205, 1600_._14_._peg_._202, 1600_._14_._peg_._1464, 1600_._14_._peg_._1465, 1600_._14_._peg_._1343, 1600_._14_._peg_._727, 1600_._14_._peg_._39, 1600_._14_._peg_._1075